One subsystem of 2016_02_25_model (marichards/methanococcus), a genome-scale metabolic model of an organism or community that the file does not name: 8 reactions and 9 genes.

1. S-Adenosyl-L-methionine:uroporphyrin-III C-methyltransferase, EC 4.99.1.4
   2 H+ + Siroheme <=> Sirohydrochlorin + Fe2+  (cytosol)
   Genes: mmp0089

2. S-Adenosyl-L-methionine:uroporphyrin-III C-methyltransferase, EC 1.3.1.76, 2.1.1.107
   NAD + Precorrin 2 <=> H+ + NADH + Sirohydrochlorin  (cytosol)
   Genes: mmp0966 or mmp0089

3. 5-Aminolevulinate hydro-lyase(adding 5-aminolevulinate and, EC 4.2.1.24
   2 5-Aminolevulinate => H+ + 2 H2O + Porphobilinogen  (cytosol)
   Genes: mmp1258

4. Porphobilinogen ammonia-lyase (polymerizing), EC 2.5.1.61, 4.3.1.8
   H2O + 4 Porphobilinogen => 4 NH3 + Hydroxymethylbilane  (cytosol)
   Genes: mmp0872

5. Hydroxymethylbilane hydro-lyase(cyclizing), EC 4.2.1.75
   Hydroxymethylbilane <=> H2O + UroporphyrinogenIII  (cytosol)
   Genes: mmp0394

6. Uroporphyrinogen-III carboxy-lyase, EC 4.1.1.37
   4 H+ + UroporphyrinogenIII => 4 CO2 + CoproporphyrinogenIII  (cytosol)
   Genes: mmp0830 and mmp1150

7. (S)-4-Amino-5-oxopentanoate 4,5-aminomutase, EC 5.4.3.8
   5-Aminolevulinate <=> L-Glutamate1-semialdehyde  (cytosol)
   Genes: mmp0224

8. L-glutamate-semialdehyde: NADP+, EC 1.2.1.70
   H+ + NADPH + L-Glutamyl-tRNA-Glu <=> NADP + L-Glutamate1-semialdehyde + tRNA-Glu  (cytosol)
   Genes: mmp0088

Subsystem: Heme and Siroheme Biosynthesis